One subsystem of 1252 (emmaatlls/git_repository_emma), a genome-scale metabolic model of an organism or community that the file does not name: 3 reactions and 5 genes.
The model file names no subsystems; reactions are grouped by the subsystem or pathway that their identifiers have in BiGG, VMH, KEGG or MetaCyc, so a group may be only a fragment of its pathway.

1. D Fructose 1 phosphate D glyceraldehyde 3 phosphate lyase, EC 4.1.2.13
   D-Fructose 1-phosphate ⇌ Dihydroxyacetone phosphate + D-Glyceraldehyde  (cytosol)
   Genes: JKJOLH_01601

2. Mannose 1 phosphate guanylyltransferase, EC 2.7.7.13
   GTP + H+ + D-Mannose 1-phosphate → GDP-D-mannose + Diphosphate  (cytosol)
   Genes: JKJOLH_01742 or JKJOLH_01830

3. D sorbitol dehydrogenase  D fructose producing, EC 1.1.1.14, 1.1.1.15
   NAD+ + D-Sorbitol → D-Fructose + H+ + NADH  (cytosol)
   Genes: JKJOLH_00489 or JKJOLH_01226

Genes: JKJOLH_01601, JKJOLH_01742, JKJOLH_01830, JKJOLH_00489, JKJOLH_01226

Subsystem: Fructose and mannose metabolism